A KEGG organism pathway
Organism: Methanolobus sediminis (Prokaryotes > Archaea > Methanobacteriota > Methanolobus)
Derived from the reference map by orthology, which does not show that the pathway is active here.

Reaction sequence 1
(1) CO2 <=> Formylmethanofuran. Formylmethanofuran + 2 Oxidized ferredoxin + H2O <=> Methanofuran + 2 Reduced ferredoxin + CO2 + 2 H+ (R03015, EC 1.2.7.12). Catalysed by formylmethanofuran dehydrogenase subunit A: RE474_11005; formylmethanofuran dehydrogenase subunit B: RE474_01345, RE474_10990; formylmethanofuran dehydrogenase subunit C: RE474_11000; formylmethanofuran dehydrogenase subunit D: RE474_01340, RE474_10995; 4Fe-4S ferredoxin: RE474_01385, RE474_11010; 4Fe-4S ferredoxin: RE474_01350; formylmethanofuran dehydrogenase subunit E: RE474_11830.
(2) Formylmethanofuran => 5-Formyl-5,6,7,8-tetrahydromethanopterin. Formylmethanofuran + 5,6,7,8-Tetrahydromethanopterin <=> Methanofuran + 5-Formyl-5,6,7,8-tetrahydromethanopterin (R03390, EC 2.3.1.101). Catalysed by formylmethanofuran--tetrahydromethanopterin N-formyltransferase: fhcD (RE474_06690).
(3) 5-Formyl-5,6,7,8-tetrahydromethanopterin <=> 5,10-Methenyltetrahydromethanopterin. 5,10-Methenyltetrahydromethanopterin + H2O <=> 5-Formyl-5,6,7,8-tetrahydromethanopterin + H+ (R03464, EC 3.5.4.27). Catalysed by methenyltetrahydromethanopterin cyclohydrolase: mch (RE474_00635).
(4) 5,10-Methenyltetrahydromethanopterin => 5,10-Methylenetetrahydromethanopterin. 5,10-Methylenetetrahydromethanopterin + Coenzyme F420 + H+ <=> 5,10-Methenyltetrahydromethanopterin + Reduced coenzyme F420 (R04456, EC 1.5.98.1). Catalysed by methylenetetrahydromethanopterin dehydrogenase: RE474_05330.
(5) 5,10-Methylenetetrahydromethanopterin => 5-Methyl-5,6,7,8-tetrahydromethanopterin. 5,10-Methylenetetrahydromethanopterin + Reduced coenzyme F420 <=> 5-Methyl-5,6,7,8-tetrahydromethanopterin + Coenzyme F420 (R04464, EC 1.5.98.2). Catalysed by 5,10-methylenetetrahydromethanopterin reductase: mer (RE474_08075).
(6) 5-Methyl-5,6,7,8-tetrahydromethanopterin + Coenzyme M => 2-(Methylthio)ethanesulfonate. 5-Methyl-5,6,7,8-tetrahydromethanopterin + Coenzyme M + 2 Sodium cation(side 1) <=> 5,6,7,8-Tetrahydromethanopterin + 2-(Methylthio)ethanesulfonate + 2 Sodium cation(side 2) (R04347, EC 7.2.1.4). Catalysed by tetrahydromethanopterin S-methyltransferase subunit A: mtrA (RE474_08840); tetrahydromethanopterin S-methyltransferase subunit B: RE474_08845; tetrahydromethanopterin S-methyltransferase subunit C: mtrC (RE474_08850); tetrahydromethanopterin S-methyltransferase subunit D: mtrD (RE474_08855); tetrahydromethanopterin S-methyltransferase subunit E: mtrE (RE474_08860); tetrahydromethanopterin S-methyltransferase subunit F: RE474_08835; tetrahydromethanopterin S-methyltransferase subunit G: mtrG (RE474_08830); tetrahydromethanopterin S-methyltransferase subunit H: mtrH (RE474_08825).
(7) 2-(Methylthio)ethanesulfonate + Coenzyme B => Methane + Coenzyme M 7-mercaptoheptanoylthreonine-phosphate heterodisulfide. Coenzyme B + 2-(Methylthio)ethanesulfonate <=> Coenzyme M 7-mercaptoheptanoylthreonine-phosphate heterodisulfide + Methane (R04541, EC 2.8.4.1). Catalysed by methyl-coenzyme M reductase alpha subunit: mcrA (RE474_02905); methyl-coenzyme M reductase beta subunit: mcrB (RE474_02885); methyl-coenzyme M reductase gamma subunit: mcrG (RE474_02900).
(8) Coenzyme M 7-mercaptoheptanoylthreonine-phosphate heterodisulfide => Coenzyme B + Coenzyme M. Coenzyme B + Coenzyme M + 2 Oxidized ferredoxin <=> Coenzyme M 7-mercaptoheptanoylthreonine-phosphate heterodisulfide + 2 Reduced ferredoxin + 2 H+ (R11931, EC 1.8.7.3). Catalysed by heterodisulfide reductase subunit A2: hdrA2 (RE474_01380), RE474_01410; heterodisulfide reductase subunit B2: hdrB (RE474_01415), hdrB (RE474_04985); heterodisulfide reductase subunit C2: RE474_01420, hdrC (RE474_04980). Alternatively: Coenzyme M 7-mercaptoheptanoylthreonine-phosphate heterodisulfide + Dihydromethanophenazine <=> Coenzyme B + Coenzyme M + Methanophenazine (R04540, EC 1.8.98.1). Catalysed by heterodisulfide reductase subunit D: RE474_00905, RE474_02145; heterodisulfide reductase subunit E: RE474_02150. Alternatively: Coenzyme B + Coenzyme M + 2 Coenzyme F420 + 2 Reduced ferredoxin + 2 H+ <=> Coenzyme M 7-mercaptoheptanoylthreonine-phosphate heterodisulfide + 2 Reduced coenzyme F420 + 2 Oxidized ferredoxin (R11928, EC 1.8.98.4). Catalysed by heterodisulfide reductase subunit A2: hdrA2, RE474_01410; heterodisulfide reductase subunit B2: hdrB; heterodisulfide reductase subunit C2: RE474_01420, hdrC. Alternatively: Coenzyme B + Coenzyme M + 2 Reduced ferredoxin + 2 H+ <=> Coenzyme M 7-mercaptoheptanoylthreonine-phosphate heterodisulfide + 2 Oxidized ferredoxin + 2 Hydrogen (R11943, EC 1.8.98.5). Catalysed by heterodisulfide reductase subunit A2: hdrA2, RE474_01410; heterodisulfide reductase subunit B2: hdrB; heterodisulfide reductase subunit C2: RE474_01420, hdrC; F420-non-reducing hydrogenase iron-sulfur subunit: RE474_01405. Alternatively: Coenzyme B + Coenzyme M + 2 Reduced ferredoxin + 2 CO2 + 2 H+ <=> Coenzyme M 7-mercaptoheptanoylthreonine-phosphate heterodisulfide + 2 Oxidized ferredoxin + 2 Formate (R11944, EC 1.8.98.6). Catalysed by formate dehydrogenase (coenzyme F420) beta subunit: RE474_01400; heterodisulfide reductase subunit A2: hdrA2, RE474_01410; heterodisulfide reductase subunit B2: hdrB; heterodisulfide reductase subunit C2: RE474_01420, hdrC; F420-non-reducing hydrogenase iron-sulfur subunit: RE474_01405; formate dehydrogenase (coenzyme F420) alpha subunit: RE474_01395.

Reaction sequence 2
(1) alpha-D-Glucose => alpha-D-Glucose 6-phosphate. alpha-D-Glucose + ADP <=> alpha-D-Glucose 6-phosphate + AMP (R09085, EC 2.7.1.147). Catalysed by ADP-dependent phosphofructokinase/glucokinase: RE474_03715, pfkC (RE474_03720).
(2) alpha-D-Glucose 6-phosphate <=> D-Fructose 6-phosphate (R13199, EC 5.3.1.9). Catalysed by glucose-6-phosphate isomerase, archaeal: RE474_08710.
(3) D-Fructose 6-phosphate => D-Fructose 1,6-bisphosphate. ADP + D-Fructose 6-phosphate <=> AMP + D-Fructose 1,6-bisphosphate (R05805, EC 2.7.1.146). Catalysed by ADP-dependent phosphofructokinase/glucokinase: RE474_03715, pfkC.
(4) D-Fructose 1,6-bisphosphate <=> Glycerone phosphate + D-Glyceraldehyde 3-phosphate (R01068, EC 4.1.2.13). Catalysed by fructose-bisphosphate aldolase / 6-deoxy-5-ketofructose 1-phosphate synthase: RE474_03950; fructose-bisphosphate aldolase / 2-amino-3,7-dideoxy-D-threo-hept-6-ulosonate synthase: RE474_05170, RE474_05260.
(5) Glycerone phosphate <=> D-Glyceraldehyde 3-phosphate. D-Glyceraldehyde 3-phosphate <=> Glycerone phosphate (R01015, EC 5.3.1.1). Catalysed by triosephosphate isomerase (TIM): tpiA (RE474_05205).
(6) D-Glyceraldehyde 3-phosphate <=> 3-Phospho-D-glyceroyl phosphate. D-Glyceraldehyde 3-phosphate + Orthophosphate + NAD+ <=> 3-Phospho-D-glyceroyl phosphate + NADH + H+ (R01061, EC 1.2.1.59). Catalysed by glyceraldehyde-3-phosphate dehydrogenase (NAD(P)+) (phosphorylating): RE474_11985. Alternatively: D-Glyceraldehyde 3-phosphate + Orthophosphate + NADP+ <=> 3-Phospho-D-glyceroyl phosphate + NADPH + H+ (R01063, EC 1.2.1.59). Catalysed by glyceraldehyde-3-phosphate dehydrogenase (NAD(P)+) (phosphorylating): RE474_11985.
(7) 3-Phospho-D-glyceroyl phosphate <=> 3-Phospho-D-glycerate. ATP + 3-Phospho-D-glycerate <=> ADP + 3-Phospho-D-glyceroyl phosphate (R01512, EC 2.7.2.3). Catalysed by phosphoglycerate kinase: RE474_03830.
(8) 3-Phospho-D-glycerate <=> 2-Phospho-D-glycerate. 2-Phospho-D-glycerate <=> 3-Phospho-D-glycerate (R01518, EC 5.4.2.11, 5.4.2.12). Catalysed by 2,3-bisphosphoglycerate-dependent phosphoglycerate mutase: RE474_12905; 2,3-bisphosphoglycerate-independent phosphoglycerate mutase: gpmI (RE474_05950); 2,3-bisphosphoglycerate-independent phosphoglycerate mutase: RE474_08795.
(9) 2-Phospho-D-glycerate <=> Phosphoenolpyruvate. 2-Phospho-D-glycerate <=> Phosphoenolpyruvate + H2O (R00658, EC 4.2.1.11). Catalysed by enolase 1/2/3: eno (RE474_04525).
(10) Phosphoenolpyruvate => Pyruvate. ATP + Pyruvate <=> ADP + Phosphoenolpyruvate (R00200, EC 2.7.1.40). Catalysed by pyruvate kinase: pyk (RE474_03270).

Reaction sequence 3 (genes listed for only part of it)
(1) Acetate <=> Acetyl phosphate. Reaction R00315. No gene is listed for this step.
(2) Acetyl phosphate <=> Acetyl-CoA. Reaction R00230. No gene is listed for this step.
* Alternative to steps 1-2: Acetate => Acetyl-CoA. ATP + Acetate + CoA <=> AMP + Diphosphate + Acetyl-CoA (R00235, EC 6.2.1.1). Catalysed by acetyl-CoA synthetase: acs (RE474_03840), acs (RE474_07280), RE474_11825, RE474_12870.
(3) Acetyl-CoA => 5-Methyl-5,6,7,8-tetrahydromethanopterin. Acetyl-CoA + 5,6,7,8-Tetrahydromethanopterin <=> CoA + 5-Methyl-5,6,7,8-tetrahydromethanopterin + CO (R09096). Catalysed by acetyl-CoA decarbonylase/synthase, CODH/ACS complex subunit beta: cdhC (RE474_12030); acetyl-CoA decarbonylase/synthase, CODH/ACS complex subunit delta: cdhD (RE474_12040); acetyl-CoA decarbonylase/synthase, CODH/ACS complex subunit gamma: acsC (RE474_12045).
(4) 5-Methyl-5,6,7,8-tetrahydromethanopterin + Coenzyme M => 2-(Methylthio)ethanesulfonate. Reaction R04347 (mtrA, RE474_08845, mtrC, mtrD, mtrE, RE474_08835, mtrG, mtrH), as in step 6 of reaction sequence 1.
(5) 2-(Methylthio)ethanesulfonate + Coenzyme B => Methane + Coenzyme M 7-mercaptoheptanoylthreonine-phosphate heterodisulfide. Reaction R04541 (mcrA, mcrB, mcrG), as in step 7 of reaction sequence 1.
(6) Coenzyme M 7-mercaptoheptanoylthreonine-phosphate heterodisulfide => Coenzyme B + Coenzyme M. Reaction R11931 (hdrA2, RE474_01410, hdrB, RE474_01420, hdrC), as in step 8 of reaction sequence 1. Alternatively: Reaction R04540 (RE474_00905, RE474_02145, RE474_02150), as in step 8 of reaction sequence 1. Alternatively: Reaction R11928 (hdrA2, RE474_01410, hdrB, RE474_01420, hdrC), as in step 8 of reaction sequence 1. Alternatively: Reaction R11943 (hdrA2, RE474_01410, hdrB, RE474_01420, hdrC, RE474_01405), as in step 8 of reaction sequence 1. Alternatively: Reaction R11944 (RE474_01400, hdrA2, RE474_01410, hdrB, RE474_01420, hdrC, RE474_01405, RE474_01395), as in step 8 of reaction sequence 1.

Reaction sequence 4
(1) Methylamine => 2-(Methylthio)ethanesulfonate. Methylamine + Coenzyme M <=> Ammonia + 2-(Methylthio)ethanesulfonate (R09998, EC 2.1.1.247, 2.1.1.248). Catalysed by [methyl-Co(III) methylamine-specific corrinoid protein]:coenzyme M methyltransferase: mtbA (RE474_00475), mtbA (RE474_06455), mtbA (RE474_06550); methylamine---corrinoid protein Co-methyltransferase: RE474_06460; monomethylamine corrinoid protein: RE474_06475, RE474_06560.
(2) New starting compound: Dimethylamine => 2-(Methylthio)ethanesulfonate. Dimethylamine + Coenzyme M <=> 2-(Methylthio)ethanesulfonate + Methylamine (R09999, EC 2.1.1.247). Catalysed by [methyl-Co(III) methylamine-specific corrinoid protein]:coenzyme M methyltransferase: mtbA; dimethylamine corrinoid protein: mtbC (RE474_06485).
(3) New starting compound: Trimethylamine => 2-(Methylthio)ethanesulfonate. Trimethylamine + Coenzyme M <=> 2-(Methylthio)ethanesulfonate + Dimethylamine (R09124, EC 2.1.1.247). Catalysed by [methyl-Co(III) methylamine-specific corrinoid protein]:coenzyme M methyltransferase: mtbA; trimethylamine corrinoid protein: RE474_06505, RE474_07510, RE474_11180.
(4) 2-(Methylthio)ethanesulfonate + Coenzyme B => Methane + Coenzyme M 7-mercaptoheptanoylthreonine-phosphate heterodisulfide. Reaction R04541 (mcrA, mcrB, mcrG), as in step 7 of reaction sequence 1.
(5) Coenzyme M 7-mercaptoheptanoylthreonine-phosphate heterodisulfide => Coenzyme B. Reaction R11931 (hdrA2, RE474_01410, hdrB, RE474_01420, hdrC), as in step 8 of reaction sequence 1. Alternatively: Reaction R04540 (RE474_00905, RE474_02145, RE474_02150), as in step 8 of reaction sequence 1. Alternatively: Reaction R11928 (hdrA2, RE474_01410, hdrB, RE474_01420, hdrC), as in step 8 of reaction sequence 1. Alternatively: Reaction R11943 (hdrA2, RE474_01410, hdrB, RE474_01420, hdrC, RE474_01405), as in step 8 of reaction sequence 1. Alternatively: Reaction R11944 (RE474_01400, hdrA2, RE474_01410, hdrB, RE474_01420, hdrC, RE474_01405, RE474_01395), as in step 8 of reaction sequence 1.

Reaction sequence 5
(1) Oxaloacetate + Acetyl-CoA <=> Citrate. Citrate + CoA <=> Acetyl-CoA + H2O + Oxaloacetate (R00351, EC 2.3.3.1, 2.3.3.3). Catalysed by citrate synthase: RE474_01325; citrate (Re)-synthase: RE474_03165.
(2) Citrate => Isocitrate. Citrate <=> cis-Aconitate + H2O (R01325, EC 4.2.1.3). Catalysed by aconitate hydratase A / 2-methylisocitrate dehydratase: acnA (RE474_01320). Then: Isocitrate <=> cis-Aconitate + H2O (R01900, EC 4.2.1.3). Catalysed by aconitate hydratase A / 2-methylisocitrate dehydratase: acnA. Alternatively: Citrate <=> Isocitrate (R01324, EC 4.2.1.3). Catalysed by aconitate hydratase A / 2-methylisocitrate dehydratase: acnA.
(3) Isocitrate => 2-Oxoglutarate. Isocitrate + NADP+ <=> Oxalosuccinate + NADPH + H+ (R01899, EC 1.1.1.42). Catalysed by isocitrate dehydrogenase: RE474_03210. Then: Oxalosuccinate <=> 2-Oxoglutarate + CO2 (R00268, EC 1.1.1.42). Catalysed by isocitrate dehydrogenase: RE474_03210. Alternatively: Isocitrate + NADP+ <=> 2-Oxoglutarate + CO2 + NADPH + H+ (R00267, EC 1.1.1.42). Catalysed by isocitrate dehydrogenase: RE474_03210.

Reaction sequence 6
(1) CO2 <=> CO. CO + H2O + 2 Oxidized ferredoxin <=> CO2 + 2 Reduced ferredoxin + 2 H+ (R07157, EC 1.2.7.4). Catalysed by anaerobic carbon-monoxide dehydrogenase, CODH/ACS complex subunit alpha: cdhA (RE474_12020); anaerobic carbon-monoxide dehydrogenase, CODH/ACS complex subunit epsilon: cdhB (RE474_12025); anaerobic carbon-monoxide dehydrogenase catalytic subunit: cooS (RE474_06710).
(2) CO => Acetyl-CoA. Reaction R09096 (cdhC, cdhD, acsC), as in step 3 of reaction sequence 3. Alternatively: Acetyl-CoA + Tetrahydrosarcinapterin <=> CoA + 5-Methyl-H4SPT + CO (R10219). Catalysed by acetyl-CoA decarbonylase/synthase, CODH/ACS complex subunit beta: cdhC; acetyl-CoA decarbonylase/synthase, CODH/ACS complex subunit delta: cdhD; acetyl-CoA decarbonylase/synthase, CODH/ACS complex subunit gamma: acsC.

Reaction sequence 7
(1) D-Fructose 6-phosphate <=> D-arabino-Hex-3-ulose 6-phosphate. D-arabino-Hex-3-ulose 6-phosphate <=> D-Fructose 6-phosphate (R05339, EC 5.3.1.27). Catalysed by 6-phospho-3-hexuloisomerase: hxlB (RE474_02695), hxlB (RE474_06235); 3-hexulose-6-phosphate synthase / 6-phospho-3-hexuloisomerase: hxlA (RE474_05060).
(2) D-arabino-Hex-3-ulose 6-phosphate <=> D-Ribulose 5-phosphate. D-Ribulose 5-phosphate + Formaldehyde <=> D-arabino-Hex-3-ulose 6-phosphate (R05338, EC 4.1.2.43). Catalysed by bifunctional enzyme Fae/Hps: RE474_05210; 3-hexulose-6-phosphate synthase / 6-phospho-3-hexuloisomerase: hxlA.
(3) D-Ribulose 5-phosphate <=> D-Ribose 5-phosphate. D-Ribose 5-phosphate <=> D-Ribulose 5-phosphate (R01056, EC 5.3.1.6). Catalysed by ribose 5-phosphate isomerase A: rpiA (RE474_12725).

Reaction sequence 8
(1) L-Serine => O-Acetyl-L-serine. L-Serine + Acetyl-CoA <=> O-Acetyl-L-serine + CoA (R00586, EC 2.3.1.30). Catalysed by serine O-acetyltransferase: RE474_06755.
(2) O-Acetyl-L-serine + Hydrogen sulfide => L-Cysteine. O-Acetyl-L-serine + Hydrogen sulfide <=> L-Cysteine + Acetate (R00897, EC 2.5.1.47). Catalysed by cysteine synthase: cysK (RE474_06750).

Reaction sequence 9
(1) Phosphoenolpyruvate + CO2 => Oxaloacetate. Orthophosphate + Oxaloacetate <=> H2O + Phosphoenolpyruvate + CO2 (R00345, EC 4.1.1.31). Catalysed by phosphoenolpyruvate carboxylase: ppcA (RE474_00840).
(2) Oxaloacetate <=> (S)-Malate. (S)-Malate + NAD+ <=> Oxaloacetate + NADH + H+ (R00342, EC 1.1.1.37). Catalysed by malate dehydrogenase: mdh (RE474_08695).

Reaction sequence 10 (genes listed for only part of it)
(1) Acetyl-CoA <=> Pyruvate. 2 Reduced ferredoxin + Acetyl-CoA + CO2 + 2 H+ <=> 2 Oxidized ferredoxin + Pyruvate + CoA (R01196, EC 1.2.7.1, 1.2.7.11). Catalysed by pyruvate ferredoxin oxidoreductase alpha subunit: porA (RE474_06860), porA (RE474_11805); pyruvate ferredoxin oxidoreductase beta subunit: porB (RE474_06855), RE474_11810; pyruvate ferredoxin oxidoreductase delta subunit: porD (RE474_06865); pyruvate ferredoxin oxidoreductase gamma subunit: RE474_06870, RE474_11800; 2-oxoglutarate/2-oxoacid ferredoxin oxidoreductase subunit alpha: RE474_11045; 2-oxoglutarate/2-oxoacid ferredoxin oxidoreductase subunit beta: RE474_11050.
(2) Pyruvate => Phosphoenolpyruvate. ATP + Pyruvate + H2O <=> AMP + Phosphoenolpyruvate + Orthophosphate (R00199, EC 2.7.9.2). Catalysed by pyruvate, water dikinase: ppsA (RE474_00290). Alternatively: ATP + Pyruvate + Orthophosphate <=> AMP + Phosphoenolpyruvate + Diphosphate (R00206, EC 2.7.9.1). Catalysed by pyruvate, orthophosphate dikinase: ppdK (RE474_02505).
(3) Phosphoenolpyruvate => Oxaloacetate. Reaction R00345 (ppcA), as in step 1 of reaction sequence 9.
* Alternative to steps 2-3: Pyruvate => Oxaloacetate. ATP + Pyruvate + HCO3- <=> ADP + Orthophosphate + Oxaloacetate (R00344, EC 6.4.1.1). Catalysed by pyruvate carboxylase subunit A: RE474_02190; pyruvate carboxylase subunit B: oadA (RE474_02195).
(4) Oxaloacetate <=> (S)-Malate. Reaction R00342 (mdh), as in step 2 of reaction sequence 9.
(5) (S)-Malate <=> Fumarate. (S)-Malate <=> Fumarate + H2O (R01082, EC 4.2.1.2). Catalysed by fumarate hydratase subunit alpha: RE474_02860; fumarate hydratase subunit beta: RE474_02855.
(6) Fumarate <=> Succinate. Reaction R02164 or R00402. No gene is listed for this step.
(7) Succinate <=> Succinyl-CoA. Reaction R00405. No gene is listed for this step.
(8) Succinyl-CoA <=> 2-Oxoglutarate. 2 Reduced ferredoxin + Succinyl-CoA + CO2 + 2 H+ <=> 2 Oxidized ferredoxin + 2-Oxoglutarate + CoA (R01197, EC 1.2.7.11, 1.2.7.3). Catalysed by 2-oxoglutarate/2-oxoacid ferredoxin oxidoreductase subunit alpha: RE474_11045; 2-oxoglutarate/2-oxoacid ferredoxin oxidoreductase subunit beta: RE474_11050.
(9) 2-Oxoglutarate <=> Isocitrate. Reaction R00267 (RE474_03210), as in step 3 of reaction sequence 5.
(10) Isocitrate => cis-Aconitate. Reaction R01900 (acnA), as in step 2 of reaction sequence 5.
(11) cis-Aconitate => Citrate. Reaction R01325 (acnA), as in step 2 of reaction sequence 5.
(12) Citrate => (3S)-Citryl-CoA. Reaction R01322. No gene is listed for this step.
(13) (3S)-Citryl-CoA => Oxaloacetate + Acetyl-CoA. Reaction R00354. No gene is listed for this step.

Reaction sequence 11 (genes listed for only part of it)
(1) CO2 + D-Ribulose 1,5-bisphosphate => 3-Phospho-D-glycerate. D-Ribulose 1,5-bisphosphate + CO2 + H2O <=> 2 3-Phospho-D-glycerate (R00024, EC 4.1.1.39). Catalysed by ribulose-bisphosphate carboxylase large chain: RE474_13660.
(2) 3-Phospho-D-glycerate <=> 3-Phospho-D-glyceroyl phosphate. Reaction R01512 (RE474_03830), as in step 7 of reaction sequence 2.
(3) 3-Phospho-D-glyceroyl phosphate <=> D-Glyceraldehyde 3-phosphate. Reaction R01061 (RE474_11985), as in step 6 of reaction sequence 2. Alternatively: Reaction R01063 (RE474_11985), as in step 6 of reaction sequence 2.
(4) D-Glyceraldehyde 3-phosphate <=> Glycerone phosphate. Reaction R01015 (tpiA), as in step 5 of reaction sequence 2.
(5) D-Glyceraldehyde 3-phosphate + Glycerone phosphate <=> D-Fructose 1,6-bisphosphate. Reaction R01068 (RE474_03950, RE474_05170, RE474_05260), as in step 4 of reaction sequence 2.
(6) D-Fructose 1,6-bisphosphate => D-Fructose 6-phosphate. D-Fructose 1,6-bisphosphate + H2O <=> D-Fructose 6-phosphate + Orthophosphate (R00762, EC 3.1.3.11). Catalysed by fructose-1,6-bisphosphatase II: glpX (RE474_03880).
(7) D-Fructose 6-phosphate + D-Glyceraldehyde 3-phosphate <=> D-Erythrose 4-phosphate + D-Xylulose 5-phosphate. Reaction R01067. No gene is listed for this step.
(8) D-Erythrose 4-phosphate + Glycerone phosphate => Sedoheptulose 1,7-bisphosphate. Reaction R01829. No gene is listed for this step.
(9) From the product of step 7: D-Erythrose 4-phosphate + D-Fructose 6-phosphate <=> Sedoheptulose 7-phosphate + D-Glyceraldehyde 3-phosphate. Reaction R08575. No gene is listed for this step.
(10) From the product of step 8: Sedoheptulose 1,7-bisphosphate => Sedoheptulose 7-phosphate. Reaction R01845. No gene is listed for this step.
(11) Sedoheptulose 7-phosphate + D-Glyceraldehyde 3-phosphate <=> D-Ribose 5-phosphate + D-Xylulose 5-phosphate. Reaction R01641. No gene is listed for this step.
(12) D-Ribose 5-phosphate <=> D-Ribulose 5-phosphate. Reaction R01056 (rpiA), as in step 3 of reaction sequence 7.
(13) From the product of step 11: D-Xylulose 5-phosphate <=> D-Ribulose 5-phosphate. Reaction R01529. No gene is listed for this step.
(14) D-Ribulose 5-phosphate => D-Ribulose 1,5-bisphosphate. Reaction R01523. No gene is listed for this step.

Reaction sequence 12 (genes listed for only part of it)
(1) Glycine => L-Serine. 5,10-Methylenetetrahydrofolate + Glycine + H2O <=> Tetrahydrofolate + L-Serine (R00945, EC 2.1.2.1). Catalysed by glycine hydroxymethyltransferase: glyA (RE474_07165).
(2) L-Serine => Hydroxypyruvate. Reaction R00588. No gene is listed for this step.
(3) Hydroxypyruvate => D-Glycerate. Reaction R01388. No gene is listed for this step.
(4) D-Glycerate => 2-Phospho-D-glycerate. D-Glycerate + ATP <=> 2-Phospho-D-glycerate + ADP (R08572, EC 2.7.1.165). Catalysed by glycerate 2-kinase: RE474_03225.
(5) 2-Phospho-D-glycerate <=> Phosphoenolpyruvate. Reaction R00658 (eno), as in step 9 of reaction sequence 2.
(6) Phosphoenolpyruvate => Oxaloacetate. Reaction R00345 (ppcA), as in step 1 of reaction sequence 9.
(7) Oxaloacetate <=> (S)-Malate. Reaction R00342 (mdh), as in step 2 of reaction sequence 9.
(8) (S)-Malate => L-Malyl-CoA. Reaction R01256. No gene is listed for this step.
(9) L-Malyl-CoA <=> Glyoxylate. Reaction R00473. No gene is listed for this step.
(10) Glyoxylate => Glycine. Reaction R00588. No gene is listed for this step.

Reaction sequence 13 (genes listed for only part of it)
(1) 3-Phospho-D-glycerate => 3-Phosphonooxypyruvate. 3-Phospho-D-glycerate + NAD+ <=> 3-Phosphonooxypyruvate + NADH + H+ (R01513, EC 1.1.1.95). Catalysed by D-3-phosphoglycerate dehydrogenase / 2-oxoglutarate reductase: serA (RE474_02425).
(2) 3-Phosphonooxypyruvate => O-Phospho-L-serine. Reaction R04173. No gene is listed for this step.
(3) O-Phospho-L-serine => L-Serine. O-Phospho-L-serine + H2O <=> L-Serine + Orthophosphate (R00582, EC 3.1.3.3). Catalysed by phosphoserine phosphatase: serB (RE474_05365).

Further reactions
* Acetoacetyl-CoA <=> Acetyl-CoA. 2 Acetyl-CoA <=> CoA + Acetoacetyl-CoA (R00238, EC 2.3.1.9). Catalysed by acetyl-CoA C-acetyltransferase: RE474_06305.
* D-Ribulose 1,5-bisphosphate => 2-Phosphoglycolate + 3-Phospho-D-glycerate. D-Ribulose 1,5-bisphosphate + Oxygen <=> 3-Phospho-D-glycerate + 2-Phosphoglycolate (R03140, EC 4.1.1.39). Catalysed by ribulose-bisphosphate carboxylase large chain: RE474_13660.
* 10-Formyltetrahydrofolate => 5,10-Methenyltetrahydrofolate. 5,10-Methenyltetrahydrofolate + H2O <=> 10-Formyltetrahydrofolate + H+ (R01655, EC 3.5.4.9). Catalysed by methylenetetrahydrofolate dehydrogenase (NADP+) / methenyltetrahydrofolate cyclohydrolase: RE474_07160.
* 5,10-Methenyltetrahydrofolate => 5,10-Methylenetetrahydrofolate. 5,10-Methylenetetrahydrofolate + NADP+ <=> 5,10-Methenyltetrahydrofolate + NADPH (R01220, EC 1.5.1.5). Catalysed by methylenetetrahydrofolate dehydrogenase (NADP+) / methenyltetrahydrofolate cyclohydrolase: RE474_07160.
* 5,10-Methylenetetrahydrofolate => 5-Methyltetrahydrofolate. 5-Methyltetrahydrofolate + NAD+ <=> 5,10-Methylenetetrahydrofolate + NADH + H+ (R07168, EC 1.5.1.54). Catalysed by methylenetetrahydrofolate reductase (NADH): RE474_07120.
* 5-Methyltetrahydrofolate + CO => Acetyl-CoA + Tetrahydrofolate. Tetrahydrofolate + Acetyl-CoA <=> 5-Methyltetrahydrofolate + CoA + CO (R10243, EC 2.1.1.258, 2.3.1.169). Catalysed by acetyl-CoA decarbonylase/synthase, CODH/ACS complex subunit delta: cdhD; acetyl-CoA decarbonylase/synthase, CODH/ACS complex subunit gamma: acsC.
* Methanol => 2-(Methylthio)ethanesulfonate. Methanol + Coenzyme M <=> 2-(Methylthio)ethanesulfonate + H2O (R09098, EC 2.1.1.246, 2.1.1.90). Catalysed by methanol---5-hydroxybenzimidazolylcobamide Co-methyltransferase: mtaB (RE474_02330), mtaB (RE474_13090); [methyl-Co(III) methanol/glycine betaine-specific corrinoid protein]:coenzyme M methyltransferase: mtaA (RE474_02320), mtaA (RE474_11785), mtaA (RE474_13240); methanol corrinoid protein: mtaC (RE474_02335), mtaC (RE474_13075), mtaC (RE474_13085).
* D-Ribose 5-phosphate <=> 5-Phospho-alpha-D-ribose 1-diphosphate. ATP + D-Ribose 5-phosphate <=> AMP + 5-Phospho-alpha-D-ribose 1-diphosphate (R01049, EC 2.7.6.1). Catalysed by ribose-phosphate pyrophosphokinase: RE474_06180.
* 2-Oxoglutarate <=> L-Glutamate. L-Glutamate + NADP+ + H2O <=> 2-Oxoglutarate + Ammonia + NADPH + H+ (R00248, EC 1.4.1.3). Catalysed by glutamate dehydrogenase (NAD(P)+): RE474_11795.
* (Z)-But-2-ene-1,2,3-tricarboxylate <=> (2S,3R)-3-Hydroxybutane-1,2,3-tricarboxylate. (2S,3R)-3-Hydroxybutane-1,2,3-tricarboxylate <=> (Z)-But-2-ene-1,2,3-tricarboxylate + H2O (R04425, EC 4.2.1.99). Catalysed by aconitate hydratase A / 2-methylisocitrate dehydratase: acnA.
* D-Glyceraldehyde => D-Glycerate. D-Glyceraldehyde + H2O + Oxidized ferredoxin <=> D-Glycerate + H+ + Reduced ferredoxin (R08571, EC 1.2.7.5). Catalysed by aldehyde:ferredoxin oxidoreductase: RE474_06030.
* alpha-D-Glucose 6-phosphate <=> beta-D-Fructose 6-phosphate (R02740, EC 5.3.1.9). Catalysed by glucose-6-phosphate isomerase, archaeal: RE474_08710.
* Formylmethanofuran => Formate. Formylmethanofuran + H2O <=> Formate + Methanofuran (R08060, EC 1.2.7.12). Catalysed by formylmethanofuran dehydrogenase subunit A: RE474_11005; formylmethanofuran dehydrogenase subunit B: RE474_01345, RE474_10990; formylmethanofuran dehydrogenase subunit C: RE474_11000; formylmethanofuran dehydrogenase subunit D: RE474_01340, RE474_10995; 4Fe-4S ferredoxin: RE474_01385, RE474_11010; 4Fe-4S ferredoxin: RE474_01350; formylmethanofuran dehydrogenase subunit E: RE474_11830.
* Formate => CO2. Formate + Coenzyme F420 <=> CO2 + Reduced coenzyme F420 (R10797, EC 1.17.98.3). Catalysed by formate dehydrogenase (coenzyme F420) beta subunit: RE474_01400; formate dehydrogenase (coenzyme F420) alpha subunit: RE474_01395.
* Links Coenzyme M + 5-Methyl-H4SPT and 2-(Methylthio)ethanesulfonate + Tetrahydrosarcinapterin. 5-Methyl-H4SPT + Coenzyme M + 2 Sodium cation(side 1) <=> Tetrahydrosarcinapterin + 2-(Methylthio)ethanesulfonate + 2 Sodium cation(side 2) (R12291, EC 7.2.1.4). Catalysed by tetrahydromethanopterin S-methyltransferase subunit A: mtrA; tetrahydromethanopterin S-methyltransferase subunit B: RE474_08845; tetrahydromethanopterin S-methyltransferase subunit C: mtrC; tetrahydromethanopterin S-methyltransferase subunit D: mtrD; tetrahydromethanopterin S-methyltransferase subunit E: mtrE; tetrahydromethanopterin S-methyltransferase subunit F: RE474_08835; tetrahydromethanopterin S-methyltransferase subunit G: mtrG; tetrahydromethanopterin S-methyltransferase subunit H: mtrH.
* Formaldehyde => 5,10-Methylenetetrahydromethanopterin. 5,6,7,8-Tetrahydromethanopterin + Formaldehyde <=> 5,10-Methylenetetrahydromethanopterin + H2O (R08058, EC 4.2.1.147). Catalysed by 5,6,7,8-tetrahydromethanopterin hydro-lyase: fae (RE474_04705); bifunctional enzyme Fae/Hps: RE474_05210.

Name of this pathway: Carbon metabolism - Methanolobus sediminis
KEGG pathway mseb01200
Class: Pathway map

Carbon metabolism is the most basic aspect of life. This map presents an overall view of central carbon metabolism, where the number of carbons is shown for each compound denoted by a circle, excluding a cofactor (CoA, CoM, THF, or THMPT) that is replaced by an asterisk. The map contains carbon utilization pathways of glycolysis (map00010), pentose phosphate pathway (map00030), and citrate cycle (map00020), and six known carbon fixation pathways (map00710 and map00720) as well as some pathways of methane metabolism (map00680). The six carbon fixation pathways are: (1) reductive pentose phosphate cycle (Calvin cycle) in plants and cyanobacteria that perform oxygenic photosynthesis, (2) reductive citrate cycle in photosynthetic green sulfur bacteria and some chemolithoautotrophs, (3) 3-hydroxypropionate bi-cycle in photosynthetic green nonsulfur bacteria, two variants of 4-hydroxybutyrate pathways in Crenarchaeota called (4) hydroxypropionate-hydroxybutyrate cycle and (5) dicarboxylate-hydroxybutyrate cycle, and (6) reductive acetyl-CoA pathway in methanogenic bacteria.

Modules complete in this genome
* Cysteine biosynthesis, serine => cysteine (M00021)
* Methanogenesis, methanol => methane (M00356)
* Methanogenesis, acetate => methane (M00357)
* Citrate cycle, first carbon oxidation, oxaloacetate => 2-oxoglutarate (M00010)
* Glycolysis, core module involving three-carbon compounds (M00002)
* PRPP biosynthesis, ribose-5P => PRPP (M00005)
* Glycolysis (Embden-Meyerhof pathway), glucose => pyruvate (M00001)
* Acetyl-CoA pathway, CO2 => acetyl-CoA (M00422)
* Methanogenesis, methylamine/dimethylamine/trimethylamine => methane (M00563)
* Methanogenesis, CO2 => methane (M00567)
* Pentose phosphate pathway, archaea, fructose-6P => ribose-5P (M00580)
* CAM (Crassulacean acid metabolism), dark (M00168)
* Pyruvate oxidation, pyruvate => acetyl-CoA (M00307)
